itaconate degradation in an organism or community that the file does not name
Subsystem of GCA_003086375-draft (mjrimon/Sulfolobus-panGEM), a genome-scale metabolic model of an organism or community that the file does not name. It holds 4 reactions and 2 genes.

1. Succinate:CoA ligase (GDP-forming), EC 6.2.1.4
   CoA + Succinate + GTP -> Phosphate + Succinyl-CoA + GDP  (cytosol)
   Genes: PVU70777.1 and PVU70778.1

2. Succinate:CoA ligase (IDP-forming), EC 6.2.1.4
   CoA + Succinate + ITP -> Phosphate + Succinyl-CoA + IDP  (cytosol)
   Genes: PVU70777.1 and PVU70778.1

3. Itaconate:CoA ligase (IDP-forming), EC 6.2.1.4
   H+ + CoA + ITP + Itaconate <-> Phosphate + IDP + Itaconyl-CoA  (cytosol)
   Genes: PVU70777.1 and PVU70778.1

4. Itaconate:CoA ligase (GDP-forming), EC 6.2.1.4
   H+ + CoA + GTP + Itaconate <-> Phosphate + GDP + Itaconyl-CoA  (cytosol)
   Genes: PVU70777.1 and PVU70778.1

Genes: PVU70777.1, PVU70778.1